One subsystem of iDC1458 (SBGlab/introduccion_a_FLYCOP), a genome-scale metabolic model of an organism or community that the file does not name: 14 reactions and 15 genes.

1. D serine dehydrogenase
   NADP+ + D_Serine ⇌ H+ + Nicotinamide adenine dinucleotide phosphate reduced + 2 Aminomalonate semialdehyde  (cytosol)
   Genes: ECW_m1675

2. L serine dehydrogenase, EC 1.1.1.276
   NADP+ + L_Serine ⇌ H+ + Nicotinamide adenine dinucleotide phosphate reduced + 2 Aminomalonate semialdehyde  (cytosol)
   Genes: ECW_m1675

3. glycerate kinase, EC 2.7.1.165, 2.7.1.31
   ATP + R Glycerate → H+ + ADP + D Glycerate 2 phosphate  (cytosol)
   Genes: ECW_m3392

4. N methyltryptophan oxidase, EC 1.5.3.2
   H2O + O2 + N_Methyltryptophan → Hydrogen_peroxide + L_Tryptophan + Formaldehyde  (cytosol)
   Genes: ECW_m1166

5. phosphoglycerate dehydrogenase, EC 1.1.1.95
   NAD+ + 3 Phospho D glycerate → H+ + Nicotinamide adenine dinucleotide reduced + 3_Phosphohydroxypyruvate  (cytosol)
   Genes: ECW_m3168

6. phosphoserine transaminase, EC 2.6.1.52
   L_Glutamate + 3_Phosphohydroxypyruvate → 2_Oxoglutarate + O Phospho L serine  (cytosol)
   Genes: ECW_m1017

7. phosphoserine phosphatase L serine, EC 3.1.3.3
   H2O + O Phospho L serine → Phosphate + L_Serine  (cytosol)
   Genes: ECW_m4750

8. glycine hydroxymethyltransferase reversible, EC 2.1.2.1
   5 6 7 8 Tetrahydrofolate + L_Serine ⇌ H2O + Glycine + 5 10 Methylenetetrahydrofolate  (cytosol)
   Genes: ECW_m2777

9. glycine C acetyltransferase, EC 2.3.1.29, 2.3.1.37
   Acetyl_CoA + Glycine ⇌ Coenzyme_A + L 2 Amino 3 oxobutanoate  (cytosol)
   Genes: ECW_m3896

10. L serine deaminase, EC 4.3.1.15, 4.3.1.17, 4.3.1.19
   L_Serine → Pyruvate + Ammonium  (cytosol)
   Genes: ECW_m3381 or ECW_m1984 or ECW_m3007 or ECW_m4007

11. phospho L serine phosphatase periplasmic, EC 3.1.3.3
   H2O + O Phospho L serine → Phosphate + L_Serine  (periplasm)
   Genes: ECW_m4420

12. sarcosine oxidase, EC 1.5.3.1
   H2O + O2 + Sarcosine → Glycine + Hydrogen_peroxide + Formaldehyde  (cytosol)
   Genes: ECW_m1166

13. D serine deaminase, EC 4.3.1.18
   D_Serine → Pyruvate + Ammonium  (cytosol)
   Genes: ECW_m2599

14. L threonine dehydrogenase, EC 1.1.1.103
   NAD+ + L_Threonine → H+ + Nicotinamide adenine dinucleotide reduced + L 2 Amino 3 oxobutanoate  (cytosol)
   Genes: ECW_m3895

Genes: ECW_m1675, ECW_m2777, ECW_m3896, ECW_m3392, ECW_m1166, ECW_m3168, ECW_m1017, ECW_m4750, ECW_m4420, ECW_m2599, ECW_m3381, ECW_m1984, ECW_m3007, ECW_m4007, ECW_m3895

Subsystem: Glycine and Serine Metabolism